Pathway: Degradation of aromatic compounds - Thiohalocapsa sp. PB-PSB1
KEGG pathway thip01220
Organism: Thiohalocapsa sp. PB-PSB1 (Prokaryotes > Bacteria > other Gammaproteobacteria > Thiohalocapsa)
The steps and any description are KEGG's general ones. This genome's genes are matched to them by orthology.
Class: Pathway map

Reactions
4-Hydroxy-2-oxopentanoate => Pyruvate + Acetaldehyde. Acetaldehyde + Pyruvate <=> 4-Hydroxy-2-oxopentanoate (R00750, EC 4.1.3.39). Catalysed by 4-hydroxy 2-oxovalerate aldolase: N838_12825, N838_24825.
trans-Cinnamate => cis-3-(3-Carboxyethenyl)-3,5-cyclohexadiene-1,2-diol. trans-Cinnamate + Oxygen + NADH + H+ <=> cis-3-(3-Carboxyethenyl)-3,5-cyclohexadiene-1,2-diol + NAD+ (R06783, EC 1.14.12.19). Catalysed by 3-phenylpropionate/trans-cinnamate dioxygenase ferredoxin component: N838_03490.
2-Oxo-2,3-dihydrofuran-5-acetate => 3-Oxoadipate. 2-Oxo-2,3-dihydrofuran-5-acetate + H2O <=> 3-Oxoadipate (R02991, EC 3.1.1.24). Catalysed by 3-oxoadipate enol-lactonase: N838_27090.
3,4-Dihydroxybenzoate => 3-Carboxy-cis,cis-muconate. 3,4-Dihydroxybenzoate + Oxygen <=> 3-Carboxy-cis,cis-muconate (R01631, EC 1.13.11.3). Catalysed by protocatechuate 3,4-dioxygenase, beta subunit: N838_08885.
Phenol => 4-Hydroxybenzoate. 4-Hydroxybenzoate <=> Phenol + CO2 (R01238, EC 4.1.1.61). Catalysed by flavin prenyltransferase: N838_24100.
Phenylpropanoate => cis-3-(Carboxy-ethyl)-3,5-cyclo-hexadiene-1,2-diol. Phenylpropanoate + Oxygen + NADH + H+ <=> cis-3-(Carboxy-ethyl)-3,5-cyclo-hexadiene-1,2-diol + NAD+ (R06782, EC 1.14.12.19). Catalysed by 3-phenylpropionate/trans-cinnamate dioxygenase ferredoxin component: N838_03490.
1-Hydroxymethylnaphthalene => 1-Naphthaldehyde. 1-Hydroxymethylnaphthalene + NAD+ <=> 1-Naphthaldehyde + NADH + H+ (R06917, EC 1.1.1.1). Catalysed by S-(hydroxymethyl)glutathione dehydrogenase / alcohol dehydrogenase: N838_07950.
(2-Naphthyl)methanol => 2-Naphthaldehyde. (2-Naphthyl)methanol + NAD+ <=> 2-Naphthaldehyde + NADH + H+ (R06927, EC 1.1.1.1). Catalysed by S-(hydroxymethyl)glutathione dehydrogenase / alcohol dehydrogenase: N838_07950.
